One subsystem of 1292.160 (emmamglass/PATHGENN), a genome-scale metabolic model of Staphylococcus warneri: 12 reactions and 18 genes.
The model file names no subsystems; reactions are grouped by the subsystem or pathway that their identifiers have in BiGG, VMH, KEGG or MetaCyc, so a group may be only a fragment of its pathway.
The model names genes by KEGG entries, such as bmx:BMS_3154. These are probably homologs, not this organism's own genes.

reaction | equation | compartment | EC | gene rule | PMID
4-epimerase | UDP-glucose ⇌ UDP-galactose | cytosol | 5.1.3.2 | bmx:BMS_3154 or sga:GALLO_1195 or puv:PUV_23990 or swa:A284_11035 or llr:llh_3030 or nin:NADRNF5_2114 | -
Protein-N(pai)-phosphohistidine:sugar N(pai)-phosphotransferase | beta-Lactose + Protein N-pros-phosphohistidine ⇌ Lactose-6-phosphate + Protein histidine | cytosol | 2.7.1.69 | sdo:SD1155_00680 or swa:A284_03525 | -
Lactose 6-phosphate 6-phosphogalactohydrolase | H2O + Lactose-6-phosphate ⇌ beta-D-Glucose + 6-Phospho-D-galactose | cytosol | 3.2.1.85 | sdo:SD1155_00675 | -
D-Galactose 6-phosphate ketol-isomerase | 6-Phospho-D-galactose ⇌ D-Tagatose 6-phosphate | cytosol | 5.3.1.26 | swa:A284_03505 or sdo:SD1155_00700 | -
ATP:D-tagatose-6-phosphate 1-phosphotransferase | ATP + D-Tagatose 6-phosphate ⇌ ADP + H+ + D-Tagatose 1,6-biphosphate | cytosol | 2.7.1.11, 2.7.1.144, 2.7.1.56 | sdo:SD1155_00695 or sdo:SD1155_10505 | -
D-Tagatose 1,6-Bisphosphate D-Glyceraldehyde-3-Phosphate-Lyase (Glycerone-Phosphate-Forming) | D-Tagatose 1,6-biphosphate ⇌ Glycerone-phosphate + Glyceraldehyde3-phosphate | cytosol | 4.1.2.40 | sdo:SD1155_00690 or sus:Acid_1436 | -
CTP:D-Tagatose 6-phosphate 1-phosphotransferase | CTP + D-Tagatose 6-phosphate ⇌ H+ + CDP + D-Tagatose 1,6-biphosphate | cytosol | 2.7.1.11 | sdo:SD1155_10505 | -
ITP:D-Tagatose 6-phosphate 1-phosphotransferase | ITP + D-Tagatose 6-phosphate ⇌ H+ + IDP + D-Tagatose 1,6-biphosphate | cytosol | 2.7.1.11 | sdo:SD1155_10505 | -
UTP:D-Tagatose 6-phosphate 1-phosphotransferase | UTP + D-Tagatose 6-phosphate ⇌ UDP + H+ + D-Tagatose 1,6-biphosphate | cytosol | 2.7.1.11 | sdo:SD1155_10505 | -
Sucrose Alpha-Glucohydrolase | H2O + Sucrose ⇌ D-Fructose + ALPHA-D-GLUCOSE | cytosol | 3.2.1.10, 3.2.1.20, 3.2.1.26 | swa:A284_06180 or dco:SAMEA4475696_1400 or swa:A284_04240 | -
Stachyose Fructohydrolase | Stachyose + H2O ⇌ Manninotriose + D-Fructose | cytosol | 3.2.1.26 | swa:A284_04240 | -
Raffinose Fructohydrolase | Melitose + H2O ⇌ Melibiose + D-Fructose | cytosol | 3.2.1.26 | swa:A284_04240 | -

Genes: bmx:BMS_3154, sga:GALLO_1195, puv:PUV_23990, swa:A284_11035, llr:llh_3030, nin:NADRNF5_2114, sdo:SD1155_00690, sus:Acid_1436, sdo:SD1155_00680, swa:A284_03525, swa:A284_03505, sdo:SD1155_00700, sdo:SD1155_00675, swa:A284_06180, dco:SAMEA4475696_1400, swa:A284_04240, sdo:SD1155_00695, sdo:SD1155_10505

Subsystem: Galactose metabolism